A KEGG organism pathway
Organism: Janibacter indicus (Prokaryotes > Bacteria > Actinomycetota > Janibacter) (part 3 of 3)
Projected from a reference pathway through KEGG orthologs, so not all of it need apply to this organism.

[Further reactions]
  sn-Glycerol 3-phosphate <=> Glycerone phosphate. sn-Glycerol 3-phosphate + FAD <=> Glycerone phosphate + FADH2 (R00848, EC 1.1.5.3). Catalysed by glycerol-3-phosphate dehydrogenase: ASJ30_09875.
  D-Ribulose 5-phosphate <=> D-Xylulose 5-phosphate (R01529, EC 5.1.3.1). Catalysed by ribulose-phosphate 3-epimerase: ASJ30_08640.
  2-Polyprenyl-6-methoxy-1,4-benzoquinone <=> 2-Polyprenyl-3-methyl-6-methoxy-1,4-benzoquinone. 2-Polyprenyl-6-methoxy-1,4-benzoquinone + S-Adenosyl-L-methionine <=> 2-Polyprenyl-3-methyl-6-methoxy-1,4-benzoquinone + S-Adenosyl-L-homocysteine (R08774). Catalysed by demethylmenaquinone methyltransferase / 2-methoxy-6-polyprenyl-1,4-benzoquinol methylase: ASJ30_02295.
  D-Fructose 1,6-bisphosphate <=> Glycerone phosphate + D-Glyceraldehyde 3-phosphate (R01068, EC 4.1.2.13). Catalysed by fructose-bisphosphate aldolase, class II: ASJ30_01030.
  D-Glyceraldehyde 3-phosphate <=> Glycerone phosphate (R01015, EC 5.3.1.1). Catalysed by triosephosphate isomerase (TIM): ASJ30_08300.
  D-Glyceraldehyde 3-phosphate <=> 3-Phospho-D-glyceroyl phosphate. D-Glyceraldehyde 3-phosphate + Orthophosphate + NAD+ <=> 3-Phospho-D-glyceroyl phosphate + NADH + H+ (R01061, EC 1.2.1.12). Catalysed by glyceraldehyde 3-phosphate dehydrogenase (phosphorylating): ASJ30_08310, ASJ30_14810.
  D-Glyceraldehyde 3-phosphate + D-Fructose 6-phosphate <=> D-Erythrose 4-phosphate + D-Xylulose 5-phosphate. D-Fructose 6-phosphate + D-Glyceraldehyde 3-phosphate <=> D-Erythrose 4-phosphate + D-Xylulose 5-phosphate (R01067, EC 2.2.1.1). Catalysed by transketolase: ASJ30_08260.
  D-Glyceraldehyde 3-phosphate + Sedoheptulose 7-phosphate <=> D-Xylulose 5-phosphate + D-Ribose 5-phosphate. Sedoheptulose 7-phosphate + D-Glyceraldehyde 3-phosphate <=> D-Ribose 5-phosphate + D-Xylulose 5-phosphate (R01641, EC 2.2.1.1). Catalysed by transketolase: ASJ30_08260.
  D-Ribose 5-phosphate <=> 5-Phospho-alpha-D-ribose 1-diphosphate. ATP + D-Ribose 5-phosphate <=> AMP + 5-Phospho-alpha-D-ribose 1-diphosphate (R01049, EC 2.7.6.1). Catalysed by ribose-phosphate pyrophosphokinase: ASJ30_12290.
  D-Ribose 5-phosphate <=> D-Ribulose 5-phosphate (R01056, EC 5.3.1.6). Catalysed by ribose 5-phosphate isomerase B: ASJ30_10430.
  D-Glyceraldehyde 3-phosphate + Sedoheptulose 7-phosphate <=> D-Erythrose 4-phosphate + D-Fructose 6-phosphate. Sedoheptulose 7-phosphate + D-Glyceraldehyde 3-phosphate <=> D-Erythrose 4-phosphate + D-Fructose 6-phosphate (R08575, EC 2.2.1.2). Catalysed by transaldolase: ASJ30_08265.
  D-Fructose 6-phosphate <=> D-Fructose 1,6-bisphosphate. D-Fructose 1,6-bisphosphate + H2O <=> D-Fructose 6-phosphate + Orthophosphate (R00762, EC 3.1.3.11). Catalysed by fructose-1,6-bisphosphatase II: ASJ30_03070.
  D-Fructose 6-phosphate <=> D-Fructose 1,6-bisphosphate. Diphosphate + D-Fructose 6-phosphate <=> Orthophosphate + D-Fructose 1,6-bisphosphate (R00764, EC 2.7.1.90). Catalysed by diphosphate-dependent phosphofructokinase: ASJ30_13265.
  2-Oxoadipate <=> Glutaryl-CoA. 2-Oxoadipate + CoA + NAD+ <=> Glutaryl-CoA + CO2 + NADH + H+ (R01933, EC 1.2.1.-). Catalysed by dihydrolipoyl dehydrogenase: ASJ30_06425, ASJ30_10210.
  Glutaryl-CoA <=> Crotonoyl-CoA. Glutaryl-CoA + Electron-transferring flavoprotein <=> Crotonoyl-CoA + Reduced electron-transferring flavoprotein + CO2 (R02488, EC 1.3.8.6). Catalysed by glutaryl-CoA dehydrogenase: ASJ30_12660.
  Indole <=> L-Tryptophan. L-Serine + Indole <=> L-Tryptophan + H2O (R00674, EC 4.2.1.20). Catalysed by tryptophan synthase alpha chain: ASJ30_08575; tryptophan synthase beta chain: ASJ30_08580.
  Agmatine <=> Putrescine. Agmatine + H2O <=> Putrescine + Urea (R01157, EC 3.5.3.11). Catalysed by agmatinase: ASJ30_14495.
  Agmatine <=> N-Carbamoylputrescine. Agmatine + H2O <=> N-Carbamoylputrescine + Ammonia (R01416, EC 3.5.3.12). Catalysed by agmatine deiminase: ASJ30_10030.
  Propanoyl-CoA <=> (S)-Methylmalonyl-CoA. ATP + Propanoyl-CoA + HCO3- <=> ADP + Orthophosphate + (S)-Methylmalonyl-CoA (R01859, EC 6.4.1.3). Catalysed by propionyl-CoA carboxylase beta subunit: ASJ30_11395; acetyl-CoA/propionyl-CoA/long-chain acyl-CoA carboxylase, biotin carboxylase, biotin carboxyl carrier protein: ASJ30_11460; acetyl-CoA/propionyl-CoA carboxylase carboxyl transferase subunit: ASJ30_09335; propionyl-CoA/long-chain acyl-CoA carboxylase carboxyl transferase subunit: ASJ30_11320.
  Prephenate <=> 3-(4-Hydroxyphenyl)pyruvate. Prephenate + NAD+ <=> 3-(4-Hydroxyphenyl)pyruvate + CO2 + NADH + H+ (R01728, EC 1.3.1.12). Catalysed by prephenate dehydrogenase: ASJ30_07365.
  Isocitrate <=> Oxalosuccinate. Isocitrate + NADP+ <=> Oxalosuccinate + NADPH + H+ (R01899, EC 1.1.1.42). Catalysed by isocitrate dehydrogenase: ASJ30_11665.
  Oxalosuccinate <=> 2-Oxoglutarate. Oxalosuccinate <=> 2-Oxoglutarate + CO2 (R00268, EC 1.1.1.42). Catalysed by isocitrate dehydrogenase: ASJ30_11665.
  (S)-Malate <=> Fumarate. (S)-Malate <=> Fumarate + H2O (R01082, EC 4.2.1.2). Catalysed by fumarate hydratase, class II: fumC (ASJ30_15025).
  D-Glucose 1-phosphate <=> alpha-D-Glucose 6-phosphate (R00959, EC 5.4.2.2). Catalysed by phosphoglucomutase: ASJ30_14250.
  alpha-D-Glucose 6-phosphate <=> beta-D-Glucose 6-phosphate (R02739, EC 5.3.1.9). Catalysed by glucose-6-phosphate isomerase: ASJ30_08270; glucose/mannose-6-phosphate isomerase: ASJ30_11140.
  beta-D-Glucose 6-phosphate <=> D-Glucono-1,5-lactone 6-phosphate. beta-D-Glucose 6-phosphate + NADP+ <=> D-Glucono-1,5-lactone 6-phosphate + NADPH + H+ (R02736, EC 1.1.1.363, 1.1.1.49). Catalysed by glucose-6-phosphate 1-dehydrogenase: ASJ30_08275.
  D-Glucono-1,5-lactone 6-phosphate <=> 6-Phospho-D-gluconate. D-Glucono-1,5-lactone 6-phosphate + H2O <=> 6-Phospho-D-gluconate (R02035, EC 3.1.1.31). Catalysed by 6-phosphogluconolactonase: ASJ30_08285.
  6-Phospho-D-gluconate <=> D-Ribulose 5-phosphate. 6-Phospho-D-gluconate + NADP+ <=> D-Ribulose 5-phosphate + CO2 + NADPH + H+ (R01528, EC 1.1.1.44). Catalysed by 6-phosphogluconate dehydrogenase: ASJ30_00015.
  6-Phospho-D-gluconate <=> D-Ribulose 5-phosphate. 6-Phospho-D-gluconate + NAD+ <=> D-Ribulose 5-phosphate + CO2 + NADH + H+ (R10221, EC 1.1.1.343). Catalysed by 6-phosphogluconate dehydrogenase: ASJ30_00015.
  beta-D-Glucose 6-phosphate <=> D-Glucono-1,5-lactone 6-phosphate. beta-D-Glucose 6-phosphate + NAD+ <=> D-Glucono-1,5-lactone 6-phosphate + NADH + H+ (R10907, EC 1.1.1.363). Catalysed by glucose-6-phosphate 1-dehydrogenase: ASJ30_08275.
  alpha-D-Glucose 6-phosphate <=> beta-D-Fructose 6-phosphate (R02740, EC 5.3.1.9). Catalysed by glucose-6-phosphate isomerase: ASJ30_08270; glucose/mannose-6-phosphate isomerase: ASJ30_11140.
  alpha-D-Glucose 6-phosphate <=> D-Fructose 6-phosphate (R13199, EC 5.3.1.9). Catalysed by glucose-6-phosphate isomerase: ASJ30_08270; glucose/mannose-6-phosphate isomerase: ASJ30_11140.
  D-Glucose 1-phosphate <=> D-Glucose 6-phosphate (R08639, EC 5.4.2.2). Catalysed by phosphoglucomutase: ASJ30_14250.
  D-Glucose 6-phosphate <=> D-Glucose. ATP + D-Glucose <=> ADP + D-Glucose 6-phosphate (R00299, EC 2.7.1.2). Catalysed by glucokinase: ASJ30_06645, ASJ30_06650.
  D-Gluconic acid <=> 6-Phospho-D-gluconate. ATP + D-Gluconic acid <=> ADP + 6-Phospho-D-gluconate (R01737, EC 2.7.1.12). Catalysed by gluconokinase: ASJ30_00975.
  D-Glucose 6-phosphate <=> D-Fructose 6-phosphate (R00771, EC 5.3.1.9). Catalysed by glucose-6-phosphate isomerase: ASJ30_08270; glucose/mannose-6-phosphate isomerase: ASJ30_11140.
  D-Glucose 6-phosphate <=> 1D-myo-Inositol 3-phosphate (R07324, EC 5.5.1.4). Catalysed by myo-inositol-1-phosphate synthase: ASJ30_16185.
  1D-myo-Inositol 3-phosphate <=> myo-Inositol. 1D-myo-Inositol 3-phosphate + H2O <=> myo-Inositol + Orthophosphate (R01187, EC 3.1.3.25). Catalysed by myo-inositol-1(or 4)-monophosphatase: ASJ30_06820, ASJ30_10475.
  myo-Inositol <=> 2,4,6/3,5-Pentahydroxycyclohexanone. myo-Inositol + NAD+ <=> 2,4,6/3,5-Pentahydroxycyclohexanone + NADH + H+ (R01183, EC 1.1.1.18). Catalysed by myo-inositol 2-dehydrogenase / D-chiro-inositol 1-dehydrogenase: ASJ30_16015, ASJ30_16045, ASJ30_16090.
  Starch <=> D-Glucose 1-phosphate. Starch + Orthophosphate <=> Amylose + D-Glucose 1-phosphate (R02111, EC 2.4.1.1). Catalysed by glycogen phosphorylase: ASJ30_04410; 4-alpha-glucanotransferase: ASJ30_03305.
  L-Homoserine <=> O-Succinyl-L-homoserine. Succinyl-CoA + L-Homoserine <=> CoA + O-Succinyl-L-homoserine (R01777, EC 2.3.1.46). Catalysed by homoserine O-acetyltransferase/O-succinyltransferase: ASJ30_05775.
  O-Succinyl-L-homoserine <=> Succinate + L-Cystathionine. O-Succinyl-L-homoserine + L-Cysteine <=> L-Cystathionine + Succinate (R03260, EC 2.5.1.48). Catalysed by cystathionine gamma-synthase: ASJ30_04805, ASJ30_12180.
  Succinate <=> Succinyl-CoA. ATP + Succinate + CoA <=> ADP + Orthophosphate + Succinyl-CoA (R00405, EC 6.2.1.5). Catalysed by succinyl-CoA synthetase alpha subunit: ASJ30_11770; succinyl-CoA synthetase beta subunit: ASJ30_11775.
  Succinate <=> Fumarate. Quinone + Succinate <=> Hydroquinone + Fumarate (R02164, EC 1.3.5.1). Catalysed by succinate dehydrogenase flavoprotein subunit: sdhA (ASJ30_12420); succinate dehydrogenase iron-sulfur subunit: ASJ30_12415; succinate dehydrogenase cytochrome b subunit: ASJ30_12425.
  Succinate <=> Succinyl-CoA. Succinyl-CoA + Acetate <=> Acetyl-CoA + Succinate (R10343, EC 2.8.3.18). Catalysed by succinyl-CoA:acetate CoA-transferase: ASJ30_06335.
  L-Threonine <=> Glycine. L-Threonine <=> Glycine + Acetaldehyde (R00751, EC 4.1.2.48). Catalysed by threonine aldolase: ASJ30_05170.
  L-Threonine <=> 2-Oxobutanoate. L-Threonine <=> 2-Oxobutanoate + Ammonia (R00996, EC 4.3.1.19). Catalysed by threonine dehydratase: ASJ30_14265, ASJ30_15310.
  beta-Citronellol <=> (R)-(+)-Citronellal. beta-Citronellol + NAD+ <=> (R)-(+)-Citronellal + NADH + H+ (R10125, EC 1.1.1.-). Catalysed by citronellol/citronellal dehydrogenase: ASJ30_13605.
  Penicillin <=> 6-Aminopenicillanate. Penicillin + H2O <=> Carboxylate + 6-Aminopenicillanate (R02170, EC 3.5.1.11). Catalysed by penicillin G amidase: ASJ30_00620, ASJ30_02095.
  Fe-coproporphyrin III <=> Coproporphyrin III. Fe-coproporphyrin III + 2 H+ <=> Coproporphyrin III + Fe2+ (R11329, EC 4.99.1.9). Catalysed by protoporphyrin/coproporphyrin ferrochelatase: ASJ30_06815.
  Aminofructose 6-phosphate <=> Iminoerythrose 4-phosphate. Aminofructose 6-phosphate + D-Ribose 5-phosphate <=> Iminoerythrose 4-phosphate + Sedoheptulose 7-phosphate (R06590, EC 2.2.1.1). Catalysed by transketolase: ASJ30_08260.
  AMP <=> ADP. ATP + AMP <=> 2 ADP (R00127, EC 2.7.4.3). Catalysed by adenylate kinase: ASJ30_02925.
  IMP <=> 1-(5'-Phosphoribosyl)-5-formamido-4-imidazolecarboxamide. IMP + H2O <=> 1-(5'-Phosphoribosyl)-5-formamido-4-imidazolecarboxamide (R01127, EC 3.5.4.10). Catalysed by phosphoribosylaminoimidazolecarboxamide formyltransferase / IMP cyclohydrolase: purH (ASJ30_11715).
  IMP <=> Xanthosine 5'-phosphate. IMP + NAD+ + H2O <=> Xanthosine 5'-phosphate + NADH + H+ (R01130, EC 1.1.1.205). Catalysed by IMP dehydrogenase: ASJ30_11930, ASJ30_11965.
  Xanthosine 5'-phosphate <=> Xanthine. Xanthosine 5'-phosphate + Diphosphate <=> Xanthine + 5-Phospho-alpha-D-ribose 1-diphosphate (R02142, EC 2.4.2.8). Catalysed by hypoxanthine phosphoribosyltransferase: ASJ30_12840.
  Xanthosine 5'-phosphate <=> Xanthosine. Xanthosine 5'-phosphate + H2O <=> Xanthosine + Orthophosphate (R02719, EC 3.1.3.5). Catalysed by 5'-nucleotidase: ASJ30_01120.
  Xanthosine <=> Xanthine. Xanthosine + Orthophosphate <=> Xanthine + alpha-D-Ribose 1-phosphate (R02297, EC 2.4.2.1). Catalysed by purine-nucleoside phosphorylase: ASJ30_11480.
  Sulfate <=> Adenylyl sulfate. ATP + Sulfate <=> Diphosphate + Adenylyl sulfate (R00529, EC 2.7.7.4). Catalysed by sulfate adenylyltransferase subunit 1: ASJ30_03995; sulfate adenylyltransferase subunit 2: ASJ30_04000.
  Ethanol <=> Acetaldehyde. Ethanol + NADP+ <=> Acetaldehyde + NADPH + H+ (R00746, EC 1.1.1.2). Catalysed by alcohol dehydrogenase (NADP+): ASJ30_15415.
  Ethanol <=> Acetaldehyde. Ethanol + NAD+ <=> Acetaldehyde + NADH + H+ (R00754, EC 1.1.1.1). Catalysed by alcohol dehydrogenase, propanol-preferring: ASJ30_00700.
  5-Phosphoribosylamine <=> 5-Phospho-alpha-D-ribose 1-diphosphate. 5-Phosphoribosylamine + Diphosphate + L-Glutamate <=> L-Glutamine + 5-Phospho-alpha-D-ribose 1-diphosphate + H2O (R01072, EC 2.4.2.14). Catalysed by amidophosphoribosyltransferase: ASJ30_01140.
  L-Leucine <=> 4-Methyl-2-oxopentanoate. L-Leucine + H2O + NAD+ <=> 4-Methyl-2-oxopentanoate + Ammonia + NADH + H+ (R01088, EC 1.4.1.9). Catalysed by leucine dehydrogenase: ASJ30_03035.
  L-Leucine <=> 4-Methyl-2-oxopentanoate. L-Leucine + 2-Oxoglutarate <=> 4-Methyl-2-oxopentanoate + L-Glutamate (R01090, EC 2.6.1.42). Catalysed by branched-chain amino acid aminotransferase: ASJ30_04650, ASJ30_07075.
  Butanoyl-CoA <=> Crotonoyl-CoA. Butanoyl-CoA + FAD <=> FADH2 + Crotonoyl-CoA (R01175, EC 1.3.3.6, 1.3.8.7). Catalysed by acyl-CoA oxidase: ASJ30_07145; acyl-CoA dehydrogenase: ASJ30_02545, ASJ30_02600, ASJ30_13660, ASJ30_13765.
  beta-D-Glucose <=> beta-D-Glucose 6-phosphate. ATP + beta-D-Glucose <=> ADP + beta-D-Glucose 6-phosphate (R01600, EC 2.7.1.2). Catalysed by glucokinase: ASJ30_06645, ASJ30_06650.
  beta-D-Glucose <=> beta-D-Glucose 6-phosphate. Polyphosphate + beta-D-Glucose <=> Polyphosphate + beta-D-Glucose 6-phosphate (R02187, EC 2.7.1.63). Catalysed by polyphosphate glucokinase: ASJ30_09120.
  Apo-[acyl-carrier protein] <=> Acyl-carrier protein. CoA + Apo-[acyl-carrier protein] <=> Adenosine 3',5'-bisphosphate + Acyl-carrier protein (R01625, EC 2.7.8.7). Catalysed by holo-[acyl-carrier protein] synthase: ASJ30_12075.
  alpha-D-Glucose <=> alpha-D-Glucose 6-phosphate. ATP + alpha-D-Glucose <=> ADP + alpha-D-Glucose 6-phosphate (R01786, EC 2.7.1.2). Catalysed by glucokinase: ASJ30_06645, ASJ30_06650.
  (S)-3-Hydroxybutanoyl-CoA <=> Acetoacetyl-CoA. (S)-3-Hydroxybutanoyl-CoA + NAD+ <=> Acetoacetyl-CoA + NADH + H+ (R01975, EC 1.1.1.35). Catalysed by 3-hydroxyacyl-CoA dehydrogenase / enoyl-CoA hydratase / 3-hydroxybutyryl-CoA epimerase: ASJ30_00315.
  alpha-D-Glucose <=> alpha-D-Glucose 6-phosphate. Polyphosphate + alpha-D-Glucose <=> Polyphosphate + alpha-D-Glucose 6-phosphate (R02189, EC 2.7.1.63). Catalysed by polyphosphate glucokinase: ASJ30_09120.
  N-Acetylornithine <=> N-Acetyl-L-glutamate 5-semialdehyde. N-Acetylornithine + 2-Oxoglutarate <=> N-Acetyl-L-glutamate 5-semialdehyde + L-Glutamate (R02283, EC 2.6.1.11). Catalysed by acetylornithine/N-succinyldiaminopimelate aminotransferase: argD (ASJ30_08985).
  Long-chain alcohol <=> Wax ester. Long-chain acyl-CoA + Long-chain alcohol <=> CoA + Wax ester (R13459, EC 2.3.1.75). Catalysed by wax synthase / diacylglycerol O-acyltransferase: ASJ30_11040.
  (S)-3-Hydroxybutanoyl-CoA <=> Crotonoyl-CoA. (S)-3-Hydroxybutanoyl-CoA <=> Crotonoyl-CoA + H2O (R03026, EC 4.2.1.17). Catalysed by enoyl-CoA hydratase: ASJ30_04425, ASJ30_13260; 3-hydroxyacyl-CoA dehydrogenase / enoyl-CoA hydratase / 3-hydroxybutyryl-CoA epimerase: ASJ30_00315.
  (S)-2-Methylbutanoyl-CoA <=> 2-Methylbut-2-enoyl-CoA. (S)-2-Methylbutanoyl-CoA + Acceptor <=> 2-Methylbut-2-enoyl-CoA + Reduced acceptor (R03172, EC 1.3.8.5, 1.3.8.7). Catalysed by acyl-CoA dehydrogenase: ASJ30_02545, ASJ30_02600, ASJ30_13660, ASJ30_13765; short-chain 2-methylacyl-CoA dehydrogenase: ASJ30_11400.
  Links (S)-2-Methylbutanoyl-CoA and CoA. (S)-2-Methylbutanoyl-CoA + Enzyme N6-(dihydrolipoyl)lysine <=> CoA + [Dihydrolipoyllysine-residue (2-methylpropanoyl)transferase] S-(2-methylbutanoyl)dihydrolipoyllysine (R03174, EC 2.3.1.168). Catalysed by 2-oxoisovalerate dehydrogenase E2 component (dihydrolipoyl transacylase): ASJ30_14035.
  5-Phosphoribosylamine <=> 5'-Phosphoribosylglycinamide. ATP + 5-Phosphoribosylamine + Glycine <=> ADP + Orthophosphate + 5'-Phosphoribosylglycinamide (R04144, EC 6.3.4.13). Catalysed by phosphoribosylamine---glycine ligase: ASJ30_01060.
  5'-Phosphoribosylglycinamide <=> 5'-Phosphoribosyl-N-formylglycinamide. 10-Formyltetrahydrofolate + 5'-Phosphoribosylglycinamide <=> Tetrahydrofolate + 5'-Phosphoribosyl-N-formylglycinamide (R04325, EC 2.1.2.2). Catalysed by phosphoribosylglycinamide formyltransferase 1: ASJ30_11720.
  5'-Phosphoribosyl-N-formylglycinamide <=> 2-(Formamido)-N1-(5'-phosphoribosyl)acetamidine. ATP + 5'-Phosphoribosyl-N-formylglycinamide + L-Glutamine + H2O <=> ADP + Orthophosphate + 2-(Formamido)-N1-(5'-phosphoribosyl)acetamidine + L-Glutamate (R04463, EC 6.3.5.3). Catalysed by phosphoribosylformylglycinamidine synthase subunit PurS: ASJ30_01100; phosphoribosylformylglycinamidine synthase subunit PurQ / glutaminase: ASJ30_01105; phosphoribosylformylglycinamidine synthase subunit PurL: ASJ30_01110.
  2-(Formamido)-N1-(5'-phosphoribosyl)acetamidine <=> Aminoimidazole ribotide. ATP + 2-(Formamido)-N1-(5'-phosphoribosyl)acetamidine <=> ADP + Orthophosphate + Aminoimidazole ribotide (R04208, EC 6.3.3.1). Catalysed by phosphoribosylformylglycinamidine cyclo-ligase: ASJ30_01145.
  Aminoimidazole ribotide <=> 5-Carboxyamino-1-(5-phospho-D-ribosyl)imidazole. ATP + Aminoimidazole ribotide + HCO3- <=> ADP + Orthophosphate + 5-Carboxyamino-1-(5-phospho-D-ribosyl)imidazole (R07404, EC 6.3.4.18). Catalysed by 5-(carboxyamino)imidazole ribonucleotide synthase: ASJ30_11290.
  5-Carboxyamino-1-(5-phospho-D-ribosyl)imidazole <=> 1-(5-Phospho-D-ribosyl)-5-amino-4-imidazolecarboxylate (R07405, EC 5.4.99.18). Catalysed by 5-(carboxyamino)imidazole ribonucleotide mutase: ASJ30_11285.
  1-(5-Phospho-D-ribosyl)-5-amino-4-imidazolecarboxylate <=> 1-(5'-Phosphoribosyl)-5-amino-4-(N-succinocarboxamide)-imidazole. ATP + 1-(5-Phospho-D-ribosyl)-5-amino-4-imidazolecarboxylate + L-Aspartate <=> ADP + Orthophosphate + 1-(5'-Phosphoribosyl)-5-amino-4-(N-succinocarboxamide)-imidazole (R04591, EC 6.3.2.6). Catalysed by phosphoribosylaminoimidazole-succinocarboxamide synthase: ASJ30_01080.
  1-(5'-Phosphoribosyl)-5-amino-4-(N-succinocarboxamide)-imidazole <=> 1-(5'-Phosphoribosyl)-5-amino-4-imidazolecarboxamide. 1-(5'-Phosphoribosyl)-5-amino-4-(N-succinocarboxamide)-imidazole <=> Fumarate + 1-(5'-Phosphoribosyl)-5-amino-4-imidazolecarboxamide (R04559, EC 4.3.2.2). Catalysed by adenylosuccinate lyase: ASJ30_14200.
  1-(5'-Phosphoribosyl)-5-amino-4-imidazolecarboxamide <=> 1-(5'-Phosphoribosyl)-5-formamido-4-imidazolecarboxamide. 10-Formyltetrahydrofolate + 1-(5'-Phosphoribosyl)-5-amino-4-imidazolecarboxamide <=> Tetrahydrofolate + 1-(5'-Phosphoribosyl)-5-formamido-4-imidazolecarboxamide (R04560, EC 2.1.2.3). Catalysed by phosphoribosylaminoimidazolecarboxamide formyltransferase / IMP cyclohydrolase: purH.
  (2S,3S)-3-Hydroxy-2-methylbutanoyl-CoA <=> 2-Methylacetoacetyl-CoA. (2S,3S)-3-Hydroxy-2-methylbutanoyl-CoA + NAD+ <=> 2-Methylacetoacetyl-CoA + NADH + H+ (R04203, EC 1.1.1.35). Catalysed by 3-hydroxyacyl-CoA dehydrogenase / enoyl-CoA hydratase / 3-hydroxybutyryl-CoA epimerase: ASJ30_00315.
  (2S,3S)-3-Hydroxy-2-methylbutanoyl-CoA <=> 2-Methylbut-2-enoyl-CoA. (2S,3S)-3-Hydroxy-2-methylbutanoyl-CoA <=> 2-Methylbut-2-enoyl-CoA + H2O (R04204, EC 4.2.1.17). Catalysed by enoyl-CoA hydratase: ASJ30_04425, ASJ30_13260; 3-hydroxyacyl-CoA dehydrogenase / enoyl-CoA hydratase / 3-hydroxybutyryl-CoA epimerase: ASJ30_00315.
  2-Octaprenyl-6-methoxy-1,4-benzoquinone <=> 2-Octaprenyl-3-methyl-6-methoxy-1,4-benzoquinone. 2-Octaprenyl-6-methoxy-1,4-benzoquinone + S-Adenosyl-L-methionine <=> 2-Octaprenyl-3-methyl-6-methoxy-1,4-benzoquinone + S-Adenosyl-L-homocysteine (R04990). Catalysed by demethylmenaquinone methyltransferase / 2-methoxy-6-polyprenyl-1,4-benzoquinol methylase: ASJ30_02295.
  Butanoyl-CoA <=> Crotonoyl-CoA. Butanoyl-CoA + NADP+ <=> Crotonoyl-CoA + NADPH + H+ (R09738, EC 1.3.1.86). Catalysed by crotonyl-CoA reductase: ASJ30_04335.
  Very-long-chain acyl-CoA <=> Very-long-chain alpha-carboxyacyl-CoA. ATP + Very-long-chain acyl-CoA + HCO3- <=> ADP + Orthophosphate + Very-long-chain alpha-carboxyacyl-CoA (R13256, EC 6.4.1.-). Catalysed by acetyl-CoA/propionyl-CoA/long-chain acyl-CoA carboxylase, biotin carboxylase, biotin carboxyl carrier protein: ASJ30_11460; propionyl-CoA/long-chain acyl-CoA carboxylase carboxyl transferase subunit: ASJ30_11320.
  Links Very-long-chain acyl-[acyl-carrier protein] and Very-long-chain trans-2-enoyl-[acyl-carrier protein]. Very-long-chain acyl-[acyl-carrier protein] + NAD+ <=> Very-long-chain trans-2-enoyl-[acyl-carrier protein] + NADH + H+ (R13265, EC 1.3.1.118). Catalysed by meromycolic acid enoyl-[acyl-carrier protein] reductase: ASJ30_08130.
  UDP-glucose <=> D-Glucose 1-phosphate. UTP + D-Glucose 1-phosphate <=> Diphosphate + UDP-glucose (R00289, EC 2.7.7.9). Catalysed by UTP--glucose-1-phosphate uridylyltransferase: ASJ30_02105.
  D-Fructose <=> D-Fructose 6-phosphate. ATP + D-Fructose <=> ADP + D-Fructose 6-phosphate (R00760, EC 2.7.1.4). Catalysed by fructokinase: ASJ30_03065.
  Sucrose <=> D-Fructose. Sucrose + H2O <=> D-Fructose + D-Glucose (R00801, EC 3.2.1.20). Catalysed by alpha-glucosidase: ASJ30_10460.
  UDP-glucose <=> alpha,alpha'-Trehalose 6-phosphate. UDP-glucose + alpha-D-Glucose 6-phosphate <=> UDP + alpha,alpha'-Trehalose 6-phosphate (R02737, EC 2.4.1.15). Catalysed by trehalose 6-phosphate synthase: ASJ30_01660.
  alpha,alpha'-Trehalose 6-phosphate <=> alpha,alpha-Trehalose. alpha,alpha'-Trehalose 6-phosphate + H2O <=> alpha,alpha-Trehalose + Orthophosphate (R02778, EC 3.1.3.12). Catalysed by trehalose 6-phosphate phosphatase: ASJ30_01655.
  (S)-3-Methyl-2-oxopentanoic acid + Enzyme N6-(lipoyl)lysine <=> [Dihydrolipoyllysine-residue (2-methylpropanoyl)transferase] S-(2-methylbutanoyl)dihydrolipoyllysine + CO2 (R04225, EC 1.2.4.4). Catalysed by 2-oxoisovalerate dehydrogenase E1 component subunit alpha: ASJ30_14045; 2-oxoisovalerate dehydrogenase E1 component subunit beta: ASJ30_14040.
  Prephytoene diphosphate <=> all-trans-Phytoene + Diphosphate (R07270, EC 2.5.1.32). Catalysed by 15-cis-phytoene synthase: ASJ30_09945.
  Enzyme N6-(dihydrolipoyl)lysine + NAD+ <=> Enzyme N6-(lipoyl)lysine + NADH + H+ (R07618, EC 1.8.1.4). Catalysed by dihydrolipoyl dehydrogenase: ASJ30_06425, ASJ30_10210.
  Long-chain acyl-[acyl-carrier protein] + NAD+ <=> Long-chain trans-2-enoyl-[acyl-carrier protein] + NADH + H+ (R13261, EC 1.3.1.118). Catalysed by meromycolic acid enoyl-[acyl-carrier protein] reductase: ASJ30_08130.

[Other genes on the map]
  ASJ30_14870: pyruvate phosphate dikinase [K01006; EC 2.7.9.1]

Name of this pathway: Biosynthesis of secondary metabolites - Janibacter indicus
KEGG pathway jte01110

[Modules complete in this genome]
  Valine/isoleucine biosynthesis, pyruvate => valine / 2-oxobutanoate => isoleucine (M00019)
  Cysteine biosynthesis, serine => cysteine (M00021)
  C10-C20 isoprenoid biosynthesis, bacteria (M00364)
  C10-C20 isoprenoid biosynthesis, archaea (M00365)
  Histidine biosynthesis, PRPP => histidine (M00026)
  Pantothenate biosynthesis, valine/L-aspartate => pantothenate (M00119)
  Threonine biosynthesis, aspartate => homoserine => threonine (M00018)
  C5 isoprenoid biosynthesis, non-mevalonate pathway (M00096)
  Leucine biosynthesis, 2-oxoisovalerate => 2-oxoisocaproate (M00432)

[Related pathways]
  Glycolysis / Gluconeogenesis; Citrate cycle (TCA cycle); Pentose phosphate pathway; Ubiquinone and other terpenoid-quinone biosynthesis; Arginine biosynthesis; Purine metabolism; Alanine, aspartate and glutamate metabolism; Glycine, serine and threonine metabolism; Monobactam biosynthesis; Cysteine and methionine metabolism; Valine, leucine and isoleucine degradation; Valine, leucine and isoleucine biosynthesis; Lysine biosynthesis; Carbapenem biosynthesis; Histidine metabolism; Tryptophan metabolism; Phenylalanine, tyrosine and tryptophan biosynthesis; Novobiocin biosynthesis; Cyanoamino acid metabolism; Starch and sucrose metabolism; Streptomycin biosynthesis; Polyketide sugar unit biosynthesis; Acarbose and validamycin biosynthesis; Glycerophospholipid metabolism; alpha-Linolenic acid metabolism; Glyoxylate and dicarboxylate metabolism; Butanoate metabolism; Riboflavin metabolism; Pantothenate and CoA biosynthesis; Porphyrin metabolism; Terpenoid backbone biosynthesis; Carotenoid biosynthesis
